Exchange and demand reactions in Escherichia coli
Subsystem of Escherichia_coli_str__K-12_substr__MG1655_SEED_model (Waschina/gapseqEval), a genome-scale metabolic model of Escherichia coli. It holds 125 reactions.

Boundary reactions, extracellular_0, both ways: H+; Adenosine; Fumarate; Succinate; L-methionine R-oxide; Pb; Glycine; Deoxyuridine; PPi; Putrescine; Salicin; L-Threonine; L-Proline; Na+; Cd2+; Cbl; L-Lysine; Cadaverine; Inosine; GLUM; D-Fructose; Glycerol-3-phosphate; H2O; L-Glutamate; Ubiquinone-8; Ubiquinol-8; Cytidine; Ca2+; Cu2+; L-Idonate; Thymidine; D-Mannitol; GLCN; NH3; Xanthosine; L-Arginine; Ornithine; Maltose; Nicotinamide ribonucleotide; Glycerol; GABA; D-glucose-6-phosphate; Phosphate; L-Methionine; Deoxyadenosine; Zn2+; fe3; Uridine; Palmitate; L-Histidine; Deoxycytidine; Sucrose; Melibiose; Dulcose; 2-keto-3-deoxygluconate; D-Serine; Spermidine; L-Serine; PAN; Xylose; Ferrichrome; D-Methionine; L-Aspartate; N-Acetyl-D-glucosamine; L-Alanine; Ursin; Deoxyguanosine; Glucuronate; XAN; L-Asparagine; Allantoin; Phenylpropanoate; Deoxyinosine; Amylotriose; Citrate; Sorbitol; D-Galacturonate; D-Alanine; Galactose; Cytosine; D-Galactonate; Mg; K+; D-Mannose; L-Lactate; L-Tryptophan; Sulfate; Myristic acid; Mn2+; Co2+; Guanosine; L-Methionine S-oxide; Cl-; 2-Oxoglutarate; Hg2+; Aminoethanol; D-Glucose; Fe(III)dicitrate; TRHL; Glycolate; H2S2O3; Maltohexaose; Cyanate; L-Tyrosine; O2; Choline; Uracil; L-Glutamine; ocdca; LACT; L-Rhamnose; Thiamin; L-Phenylalanine; L-Malate; L-Fucose 1-phosphate; D-mannose-6-phosphate; Carnitine; gamma-butyrobetaine; CO2; L-Isoleucine; Heme.
Boundary reactions, cytosol_0, both ways: 4-5-dihydroxy-2-3-pentanedione; glycogen(n-1); S-Adenosyl-4-methylthio-2-oxobutanoate; Biomass.